Entner-Doudoroff pathway I in Clostridium sp.
Subsystem of Generated by homology with MetaCyc database (JunGeng/Microbiota-D3), a genome-scale metabolic model of Clostridium sp.. It holds 4 reactions and 5 genes.

- D-glyceraldehyde 3-phosphate + NAD+ + phosphate <-> 3-phospho-D-glyceroyl-phosphate + NADH + H+ in the system. glyceraldehyde-3-phosphate dehydrogenase;NAD-dependent glyceraldehyde-3-phosphate dehydrogenase;NAD+-dependent glyceraldehyde-3-phosphate dehydrogenase;glyceraldehyde 3-phosphate dehydrogenase (EC 1.2.1.12), encoded by WP_004852921.1.
- ATP + 3-phospho-D-glycerate <-> ADP + 3-phospho-D-glyceroyl-phosphate in the system. phosphoglycerate kinase;3-phosphoglycerate kinase (EC 2.7.2.3), encoded by WP_008400723.1.
- 2-phospho-D-glycerate <-> phosphoenolpyruvate + H2O in the system. enolase;phosphoglycerate enolase;phosphopyruvate hydratase (EC 4.2.1.11), encoded by WP_044944935.1 or WP_044945806.1.
- ADP + phosphoenolpyruvate + H+ -> ATP + pyruvate in the system. pyruvate kinase (EC 2.7.1.40), encoded by WP_008400269.1.

Genes: WP_004852921.1, WP_044944935.1, WP_044945806.1, WP_008400723.1, WP_008400269.1